One subsystem of 155615.5 (emmamglass/Bacterial_Pathogens_GENRE_Database), a genome-scale metabolic model of Fusobacterium nucleatum: 5 reactions and 11 genes.
The model file names no subsystems; reactions are grouped by the subsystem or pathway that their identifiers have in BiGG, VMH, KEGG or MetaCyc, so a group may be only a fragment of its pathway.
Identifiers like ful:C4N20_08565 are KEGG genes, often of other species, which seem to stand in for this genome's matching genes.

1. 2-Aminoadipic Aminotransferase, EC 2.6.1.39
   L-2-Aminoadipate + 2-Oxoglutarate <-> 2-Oxoadipate + L-Glutamate  (cytosol)
   Genes: ful:C4N20_08565 or fva:FV113G1_10520 or clj:CLJU_c29430

2. N-Succinyl-LL-2,6-diaminoheptanedioate amidohydrolase, EC 3.5.1.18
   N-Succinyl-L-2,6-diaminopimelate + H2O <-> Succinate + LL-2,6-Diaminopimelate  (cytosol)
   Genes: fnc:HMPREF0946_01034

3. DAPE, EC 5.1.1.7
   LL-2,6-Diaminopimelate <-> meso-2,6-Diaminopimelate  (cytosol)
   Genes: cthe:Chro_1737

4. Udp-N-Acetylmuramoyl-L-Alanyl-D-Glutamate:(L)-Meso-2,6-Diaminoheptanedioate Gamma-Ligase (Adp-Forming), EC 6.3.2.13
   UDP-N-acetylmuramoyl-L-alanyl-D-glutamate + ATP + meso-2,6-Diaminopimelate -> UDP-N-acetylmuramoyl-L-alanyl-D-gamma-glutamyl-meso-2-6-diaminopimelate + ADP + Phosphate + H+  (cytosol)
   Genes: smur:BWP33_05770 or fnc:HMPREF0946_00685

5. UDP-N-acetylmuramoyl-L-alanyl-D-glutamyl-meso-2,6-diaminopimeloyl-D-alanyl-D-alanine synthetase, EC 6.3.2.10, 6.3.2.15
   Ala-Ala + UDP-N-acetylmuramoyl-L-alanyl-D-gamma-glutamyl-meso-2-6-diaminopimelate + ATP <-> UDP-N-acetylmuramoyl-L-alanyl-D-glutamyl-6-carboxy-L-lysyl-D-alanyl- D-alanine + ADP + Phosphate + H+  (cytosol)
   Genes: fnt:HMPREF0405_00263 or hmo:HM1_1592 or halk:CUU95_12670 or slac:SKTS_14590

Subsystem: Lysine biosynthesis